One subsystem of S1SBMLmodel (Benjamin-Reyes-S/MitoCore-curation-workflow), a genome-scale metabolic model of Homo sapiens: 11 reactions and 11 genes.

1. CO2tm CO2 transport (diffusion), mitochondrial
   CO2 [cytosol] <=> CO2 [mitochondrion]
   MetaNetX MNXR96810

2. H2Otm H2O transport, mitochondrial
   H2O [cytosol] <=> H2O [mitochondrion]
   Genes: AQP6 or SLC5A1 or AQP8 or AQP10 or AQP5 or AQP7 or AQP3 or AQP2 or AQP4 or AQP1
   Rhea 29670, 29667; MetaNetX MNXR98641

3. O2tm O2 transport (diffusion)
   Oxygen [cytosol] <=> Oxygen [mitochondrion]
   MetaNetX MNXR102090

4. GLYCtm glycerol transport
   Glycerol [cytosol] <=> Glycerol [mitochondrion]
   Genes: AQP7 or AQP3
   Rhea 29678, 29675; MetaNetX MNXR100343

5. CYANtm Cyanide transport via diffusion
   Cyanide ion [cytosol] <=> Cyanide ion [mitochondrion]
   MetaNetX MNXR96957

6. TCYNTtmB MitoCore Thiocyanate transport via diffusion (mitochondrial)
   Thiocyanate [mitochondrion] + 0.82 Proton Motive Force [cytosol] <=> Thiocyanate [cytosol] + 0.82 Proton Motive Force [mitochondrion]
   MetaNetX MNXR104749

7. PCREATtmdiffirB MitoCore Phosphocreatine transport to/from mitochondria
   Phosphocreatine [mitochondrion] + 0.82 Proton Motive Force [cytosol] <=> Phosphocreatine [cytosol] + 0.82 Proton Motive Force [mitochondrion]
   MetaNetX MNXR102417

8. r0838B MitoCore Ammonia free diffusion
   Ammonia [cytosol] + 0.82 Proton Motive Force [cytosol] <=> Ammonia [mitochondrion] + 0.82 Proton Motive Force [mitochondrion]

9. CREATtmdiffir Creatine transport to/from mitochondria
   Creatine [cytosol] <=> Creatine [mitochondrion]
   Genes: SLC6A8
   MetaNetX MNXR96886

10. r0941 Bicarbonate diffusion
   HCO3- [cytosol] <=> HCO3- [mitochondrion]
   Rhea 28698, 28695; MetaNetX MNXR100484

11. Biomasst MitoCore Biomass pseudo transport
   Biomass [cytosol] <=> Biomass [mitochondrion]

Genes: AQP6, SLC5A1, AQP8, AQP10, AQP5, AQP7, AQP3, AQP2, AQP4, AQP1, SLC6A8

Subsystem: Mitochondrial transport - diffusion / artificial